One subsystem of AGORA2 Klebsiella pneumoniae hvKP1, a genome-scale metabolic model of Klebsiella pneumoniae hvKP1, version 2.01: 3 reactions and 10 genes.
Reactions are grouped by the subsystem they have in other AGORA2 strains.

reaction | equation | compartment | EC | gene rule | PMID
geranyl-diphosphate diphosphate-lyase [(3R)-linalool-forming] | Geranyl diphosphate + H2O <=> (3R)-Linalool + Diphosphate | cytoplasm | - | WP_002898432.1 or G057_RS08705 | -
geranial:NAD+ oxidoreductase | H2O + NAD+ + trans-Citral <=> Geranic acid + 2 H+ + NADH | cytoplasm | - | G057_RS08010 or WP_002913227.1 or WP_002920570.1 or G057_RS14375 or WP_004212125.1 | -
3-hydroxy-5-methylhex-4-enoyl-CoA:NAD+ oxidoreductase | 3-Hydroxy-5-methylhex-4-enoyl-CoA + NAD+ <=> 5-Methyl-3-oxo-4-hexenoyl-CoA + H+ + NADH | cytoplasm | - | G057_RS05210 or G057_RS08565 or G057_RS17665 | -

Genes: WP_002898432.1, G057_RS08705, G057_RS08010, WP_002913227.1, WP_002920570.1, G057_RS14375, WP_004212125.1, G057_RS05210, G057_RS08565, G057_RS17665

Subsystem: Geraniol degradation